# Two-component system - Synechococcus sp. WH 8101
KEGG pathway synu02020
Organism: Synechococcus sp. WH 8101 (Prokaryotes > Bacteria > Cyanobacteriota > Synechococcus)
Derived from the reference map by orthology, which does not show that the pathway is active here.
Only part of this genome's gene assignments is listed here.
Class: Environmental Information Processing > Signal transduction

Two-component signal transduction systems enable bacteria to sense, respond, and adapt to changes in their environment or in their intracellular state. Each two-component system consists of a sensor protein-histidine kinase (HK) and a response regulator (RR). In the prototypical two-component pathway, the sensor HK phosphorylates its own conserved His residue in response to a signal(s) in the environment. Subsequently, the phosphoryl group of HK is transferred onto a specific Asp residue on the RR. The activated RR can then effect changes in cellular physiology, often by regulating gene expression. Two-component pathways thus often enable cells to sense and respond to stimuli by inducing changes in transcription.

Interactions and regulation (reference wiring, genes placed by orthology):
* Key: -> activation, -| inhibition, => induced expression, =| repressed expression, --- binding, -+- dissociation, ..> indirect effect, -/- lost interaction, ... state change.
* Nickel is linked to SynWH8101_1000 [nrsS] (relation type not given)

Genes:
* SynWH8101_1693: Phosphate ABC transporter periplasmic phosphate-binding protein PstS [K02040]
* SynWH8101_1966: Chromosomal replication initiator protein DnaA [K02313]
* SynWH8101_1000: Two-component system sensor histidine kinase [K11328; EC 2.7.13.3]
